De Novo Triacylglycerol Biosynthesis TG(15:0/16:0/20:3(5Z,8Z,11Z)) (SMP0064783, PW065793)

Organism: Mus musculus
Category: Metabolic
Propagated by homology from PW017861

Summary:
A triglyceride (TG, triacylglycerol, TAG, or triacylglyceride) is an ester derived from glycerol and three fatty acids. Triglycerides are the main constituents of body fat in humans and other animals, as well as vegetable fat. They are also present in the blood to enable the bidirectional transference of adipose fat and blood glucose from the liver, and are a major component of human skin oils (Wikipedia). De novo biosynthesis of triglycerides is also known as the phosphatidic acid pathway, and it is mainly associated with the liver and adipose tissue. All membrane-localized enzymes are coloured dark green in the image. First, dihydroxyacetone phosphate (or glycerone phosphate) from glycolysis is used by the cytosolic enzyme glycerol-3-phosphate dehydrogenase [NAD(+)] to synthesize sn-glycerol 3-phosphate. Second, the mitochondrial outer membrane enzyme glycerol-3-phosphate acyltransferase esterifies an acyl-group to the sn-1 position of sn-glycerol 3-phosphate to form 1-acyl-sn-glycerol 3-phosphate (lysophosphatidic acid or LPA). The next three steps are localized to the endoplasmic reticulum membrane. The enzyme 1-acyl-sn-glycerol-3-phosphate acyltransferase converts LPA into phosphatidic acid (1,2-diacyl-sn-glycerol 3-phosphate) by esterifying an acyl-group to the sn-2 position of the glycerol backbone. Next, magnesium-dependent phosphatidate phosphatase catalyzes the conversion of phosphatidic acid into diacylglycerol. Last, the enzyme diacylglycerol O-acyltransferase synthesizes triacylglycerol from diacylglycerol and a fatty acyl-CoA.

Steps:
1. NADH + Dihydroxyacetone phosphate + Hydrogen Ion => NAD + Glycerol 3-phosphate; enzyme: Glycerol-3-phosphate dehydrogenase [NAD(+)], cytoplasmic (Gpd1)
2. Pentadecanoyl-CoA + Glycerol 3-phosphate => Coenzyme A + LPA(15:0/0:0); enzyme: Glycerol-3-phosphate acyltransferase 1, mitochondrial (Gpam)
3. Transport: LPA(15:0/0:0) [Mitochondrial Outer Membrane] => LPA(15:0/0:0) [Endoplasmic Reticulum Membrane]
4. Palmityl-CoA + LPA(15:0/0:0) => Coenzyme A + PA(15:0/16:0); enzyme: 1-acyl-sn-glycerol-3-phosphate acyltransferase beta (Agpat2)
5. Water + PA(15:0/16:0) => DG(15:0/16:0/0:0) + Phosphate; enzyme: Phosphatidate phosphatase LPIN1 (Lpin1)
6. DG(15:0/16:0/0:0) + Meadoyl-CoA => Coenzyme A + TG(15:0/16:0/20:3(5Z,8Z,11Z)); enzyme: Diacylglycerol O-acyltransferase 1 (Dgat1)

Linked pathways:
Glycolysis via Dihydroxyacetone phosphate

Proteins:
Diacylglycerol O-acyltransferase 1 (Dgat1, Q9Z2A7); Glycerol-3-phosphate acyltransferase 1, mitochondrial (Gpam, Q61586); Phosphatidate phosphatase LPIN1 (Lpin1, Q91ZP3); 1-acyl-sn-glycerol-3-phosphate acyltransferase beta (Agpat2, Q8K3K7); Glycerol-3-phosphate dehydrogenase [NAD(+)], cytoplasmic (Gpd1, P13707)

Metabolites:
Coenzyme A; DG(15:0/16:0/0:0); Dihydroxyacetone phosphate; Glycerol 3-phosphate; Hydrogen Ion; LPA(15:0/0:0); Meadoyl-CoA; NAD; NADH; PA(15:0/16:0); Palmityl-CoA; Pentadecanoyl-CoA; Phosphate; TG(15:0/16:0/20:3(5Z,8Z,11Z)); Water

References:
PMID 8944226